Model Exported from COBRA Toolbox (emilpaulitz/PCM), a genome-scale metabolic model of an organism or community that the file does not name: subsystems with one or two reactions (part 2 of 2)

MetaCyc:S-methyl-5'-thioadenosine degradation I
- H2O, water + 5'-Methylthioadenosine => Adenine + 5-Methylthio-D-ribose in the chloroplast. methylthioadenosine methylthioribohydrolase, no gene assigned. Evidence and GPR from Uniprot or BRENDA
- Adenosine 5-triphosphate + H+, proton + 5-Methylthio-D-ribose => Adenosine 5-diphosphate + S-Methyl-5-thio-D-ribose 1-phosphate in the chloroplast. ATP:S5-methyl-5-thio-D-ribose 1-phosphotransferase, no gene assigned. Evidence and GPR from Uniprot or BRENDA

MetaCyc:phosphatidylethanolamine biosynthesis II
- Adenosine 5-triphosphate + H+, proton + Ethanolamine => Adenosine 5-diphosphate + Ethanolamine phosphate in the chloroplast. ATP:ethanolamine O-phosphotransferase, no gene assigned. Evidence and GPR from Uniprot or BRENDA

MetaCyc:UDP-beta-L-arabinose biosynthesis I (from UDP-alpha-D-xylose)
- UDP-L-arabinose => UDP-D-xylose in the chloroplast. UDP-L-arabinose 4-epimerase, no gene assigned. Evidence and GPR from Uniprot or BRENDA
- UDP-D-xylose => UDP-L-arabinose in the chloroplast. UDP-L-arabinose 4-epimerase (reversible), no gene assigned. Evidence and GPR from Uniprot or BRENDA

MetaCyc:UDP-alpha-D-glucuronate biosynthesis (from myo-inositol)
- Adenosine 5-triphosphate + H+, proton + D-Glucuronate => Adenosine 5-diphosphate + D-Glucuronate 1-phosphate in the chloroplast. ATP:D-glucuronate 1-phosphotransferase, no gene assigned. Evidence and GPR from Uniprot or BRENDA

MetaCyc:beta-alanine biosynthesis II
- 3-Hydroxypropanoate + NAD+ => NADH + H+, proton + 3-Oxopropanoate in the chloroplast. 3-hydroxypropanoate:NAD+ oxidoreductase, no gene assigned. Evidence and GPR from Uniprot or BRENDA
- NADH + H+, proton + 3-Oxopropanoate => 3-Hydroxypropanoate + NAD+ in the chloroplast. 3-hydroxypropanoate:NAD+ oxidoreductase (reversible), no gene assigned. Evidence and GPR from Uniprot or BRENDA

MetaCyc:guanosine deoxyribonucleotides de novo biosynthesis I
- Adenosine 5-triphosphate + H+, proton + dGDP => Adenosine 5-diphosphate + dGTP in the chloroplast. ATP:dGDP phosphotransferase, encoded by ATJea_5G62020.

MetaCyc:pyrimidine ribonucleosides salvage I
- H2O, water + H+, proton + Cytidine => Uridine + Ammonia in the chloroplast. cytidine aminohydrolase, no gene assigned. Evidence and GPR from Uniprot or BRENDA

MetaCyc:pyrimidine ribonucleosides salvage II
- H2O, water + H+, proton + Cytidine => Uridine + Ammonia in the chloroplast. cytidine aminohydrolase, no gene assigned. Evidence and GPR from Uniprot or BRENDA

Diterpenoid biosynthesis
- 3 H+, proton + Geranylgeranyl_diphosphate => ent-Copalyl diphosphate in the chloroplast. ent-copalyl-diphosphate lyase, encoded by ATJea_4G12970. Imported from aragem model, gpr from Uniprot

MetaCyc:ent-kaurene biosynthesis I
- 3 H+, proton + Geranylgeranyl_diphosphate => ent-Copalyl diphosphate in the chloroplast. ent-copalyl-diphosphate lyase, encoded by ATJea_4G12970. Imported from aragem model, gpr from Uniprot

MetaCyc:pyrimidine deoxyribonucleotides dephosphorylation
- H2O, water + H+, proton + dUTP => Diphosphate, Pyrophosphate + dUMP in the chloroplast. dUTP nucleotidohydrolase, no gene assigned. Evidence and GPR from Uniprot or BRENDA

MetaCyc:tetrahydrofolate biosynthesis I
- 4-Aminobenzoate; p-ABA + 6-Hydroxymethyl-7,8-dihydropterin diphosphate => Diphosphate, Pyrophosphate + 3 H+, proton + Dihydropteroate in the chloroplast. (7,8-dihydropterin-6-yl)methyl diphosphate:4-aminobenzoate 2-amino-4-hydroxy-7,8-dihydropteridine-6-methenyltransferase, no gene assigned. Evidence and GPR from Uniprot or BRENDA
- Adenosine 5-triphosphate + Glutamate + Dihydropteroate => Adenosine 5-diphosphate + Orthophosphate + Dihydrofolate in the chloroplast. 7,8-dihydropteroate:L-glutamate ligase (ADP-forming), encoded by ATJea_5G14850. Imported from aragem model, gpr from Uniprot

MetaCyc:cinnamate esters biosynthesis
- UDP-Glucose + trans-Cinnamate => Uridine diphosphate + H+, proton + trans-Cinnamoyl beta-D-glucoside in the chloroplast. UDPglucose:trans-cinnamate beta-D-glucosyltransferase, no gene assigned. Evidence and GPR from Uniprot or BRENDA

Steroid hormone biosynthesis
- NADP+ + Estradiol-17beta => NADPH + H+, proton + Estrone in the chloroplast. estradiol-17beta:NADP+ 17-oxidoreductase, no gene assigned. Evidence and GPR from Uniprot or BRENDA
- NADPH + H+, proton + Estrone => NADP+ + Estradiol-17beta in the chloroplast. estradiol-17beta:NADP+ 17-oxidoreductase (reversible), no gene assigned. Evidence and GPR from Uniprot or BRENDA

MetaCyc:allantoin degradation to ureidoglycolate I (urea producing)
- H2O, water + (S)-Allantoin => Allantoate in the chloroplast. (S)-allantoin amidohydrolase, no gene assigned. Evidence and GPR from Uniprot or BRENDA
- H2O, water + Allantoate => Urea + (S)-Ureidoglycolate in the chloroplast. allantoate amidinohydrolase, no gene assigned. Evidence and GPR from Uniprot or BRENDA

Sphingolipid metabolism
- Adenosine 5-triphosphate + H+, proton + Sphinganine => Adenosine 5-diphosphate + Sphinganine 1-phosphate in the chloroplast. ATP:sphinganine 1-phosphotransferase, no gene assigned. Evidence and GPR from Uniprot or BRENDA
- Sphinganine 1-phosphate => Ethanolamine phosphate + Hexadecanal in the chloroplast. sphinganine-1-phosphate pamlmitaldehyde-lyase, no gene assigned. Evidence and GPR from Uniprot or BRENDA

MetaCyc:phosphopantothenate biosynthesis I
- Adenosine 5-triphosphate + beta-Alanine + (R)-Pantoate => Adenosine 5-monophosphate + Diphosphate, Pyrophosphate + H+, proton + Pantothenate in the chloroplast. (R)-pantoate:beta-alanine ligase (AMP-forming), no gene assigned. Evidence and GPR from Uniprot or BRENDA

MetaCyc:pyrimidine deoxyribonucleosides salvage
- H2O, water + H+, proton + Deoxycytidine => Deoxyuridine + Ammonia in the chloroplast. deoxycytidine aminohydrolase, no gene assigned. Evidence and GPR from Uniprot or BRENDA

MetaCyc:plastoquinol-9 biosynthesis I
- O2, oxygen + 3-(4-Hydroxyphenyl)pyruvate => Homogentisate + CO2, carbon dioxide in the chloroplast. 4-hydroxyphenylpyruvate:oxygen oxidoreductase (hydroxylating,decarboxylating); 1.13.11.27, encoded by At1g06570.

MetaCyc:coniferin metabolism
- H2O, water + Coniferin => Glucose + Coniferyl alcohol in the chloroplast. coniferin beta-D-glucosidase, no gene assigned. Evidence and GPR from Uniprot or BRENDA

Polyketide sugar unit biosynthesis
- dTDP-4-oxo-6-deoxy-D-glucose => dTDP-4-dehydro-beta-L-rhamnose in the chloroplast. dTDP-4-dehydro-6-deoxy-alpha-D-glucose 3,5-epimerase;, no gene assigned. Evidence and GPR from Uniprot or BRENDA
- NADPH + H+, proton + dTDP-4-dehydro-beta-L-rhamnose => NADP+ + dTDP-L-rhamnose in the chloroplast. dTDP-beta-L-rhamnose:NADP+ 4-oxidoreductase;, no gene assigned. Evidence and GPR from Uniprot or BRENDA

MetaCyc:siroheme biosynthesis
- Sirohydrochlorin + Fe2+ => 2 H+, proton + Siroheme in the chloroplast. S-adenosyl-L-methionine:uroporphyrin-III C-methyltransferase, encoded by ATJea_1G45930. Imported from aragem model, gpr from Uniprot

MetaCyc:serotonin and melatonin biosynthesis II
- [FA0705] CoA 2:0 [Acetyl coenzyme A] + Serotonin => N-Acetylserotonin + CoA in the chloroplast. acetyl-CoA:aralkylamine N-acetyltransferase, encoded by ATJea_1G38560. Imported from aragem model, gpr from Uniprot

MetaCyc:sphingolipid biosynthesis (plants)
- Adenosine 5-triphosphate + H+, proton + Sphinganine => Adenosine 5-diphosphate + Sphinganine 1-phosphate in the chloroplast. ATP:sphinganine 1-phosphotransferase, no gene assigned. Evidence and GPR from Uniprot or BRENDA

MetaCyc:coenzyme A biosynthesis II (eukaryotic)
- (R)-4'-Phosphopantothenoyl-L-cysteine => Pantetheine 4'-phosphate + CO2, carbon dioxide in the chloroplast. N-[(R)-4'-phosphopantothenoyl]-L-cysteine carboxy-lyase, no gene assigned. Evidence and GPR from Uniprot or BRENDA
- Adenosine 5-triphosphate + H+, proton + Pantetheine 4'-phosphate => Diphosphate, Pyrophosphate + Dephospho-CoA in the chloroplast. ATP:pantetheine-4'-phosphate adenylyltransferase, no gene assigned. Evidence and GPR from Uniprot or BRENDA

MetaCyc:gallate biosynthesis
- 3-Dehydroquinate => H2O, water + 3-Dehydroshikimate in the chloroplast. 3-dehydroquinate hydro-lyase (EC 4.2.1.10), encoded by ATJea_3G15580.
- H2O, water + 3-Dehydroshikimate => 3-Dehydroquinate in the chloroplast. 3-dehydroquinate hydro-lyase (reversible) (EC 4.2.1.10), encoded by ATJea_3G15580.

MetaCyc:indole-3-acetate biosynthesis II
- H2O, water + H+, proton + (Indol-3-yl)acetamide => Indole-3-acetate + Ammonia in the chloroplast. indole-3-acetamide amidohydrolase, no gene assigned. Evidence and GPR from Uniprot or BRENDA

MetaCyc:GDP-L-fucose biosynthesis II (from L-fucose)
- Adenosine 5-triphosphate + H+, proton + L-Fucose => Adenosine 5-diphosphate + L-Fucose 1-phosphate in the chloroplast. ATP:L-fucose 1-phosphotransferase, no gene assigned. Evidence and GPR from Uniprot or BRENDA

MetaCyc:L-arginine degradation X (arginine monooxygenase pathway)
- H2O, water + H+, proton + 4-Guanidinobutanamide => 4-Guanidinobutanoate + Ammonia in the chloroplast. 4-guanidinobutanamide amidohydrolase, no gene assigned. Evidence and GPR from Uniprot or BRENDA

MetaCyc:L-proline biosynthesis I (from L-glutamate)
- L-glutamic => H2O, water + H+, proton + (S)-1-pyrroline-5-carboxylate in the chloroplast. (spontaneous), no gene assigned.
- H2O, water + H+, proton + (S)-1-pyrroline-5-carboxylate => L-glutamic in the chloroplast. (spontaneous) (reversible), no gene assigned.

MetaCyc:L-proline degradation I
- L-glutamic => H2O, water + H+, proton + (S)-1-pyrroline-5-carboxylate in the chloroplast. (spontaneous), no gene assigned.
- H2O, water + H+, proton + (S)-1-pyrroline-5-carboxylate => L-glutamic in the chloroplast. (spontaneous) (reversible), no gene assigned.

MetaCyc:4-amino-2-methyl-5-diphosphomethylpyrimidine biosynthesis I
- 5-Aminoimidazole ribonucleotide + S-Adenosylmethionine => Formate + L-Methionine + H+, proton + CO + 4-Amino-2-methyl-5-(phosphooxymethyl)pyrimidine + 5'-Deoxyadenosine in the chloroplast. 5-amino-1-(5-phospho-D-ribosyl)imidazole formate-lyase (decarboxylating, 4-amino-2-methyl-5-phosphomethylpyrimidine-forming), encoded by ATJea_2G28770.
- Formate + L-Methionine + H+, proton + CO + 4-Amino-2-methyl-5-(phosphooxymethyl)pyrimidine + 5'-Deoxyadenosine => 5-Aminoimidazole ribonucleotide + S-Adenosylmethionine in the chloroplast. 5-amino-1-(5-phospho-D-ribosyl)imidazole formate-lyase (decarboxylating, 4-amino-2-methyl-5-phosphomethylpyrimidine-forming) (reversible), encoded by ATJea_2G28770.

MetaCyc:6-hydroxymethyl-dihydropterin diphosphate biosynthesis I
- 7,8-Dihydroneopterin => Glycolaldehyde + 6-(Hydroxymethyl)-7,8-dihydropterin in the chloroplast. 7,8-dihydroneopterin glycolaldehyde-lyase [6-(hydroxymethyl)-7,8-dihydropterin-forming], no gene assigned. Evidence and GPR from Uniprot or BRENDA
- H2O, water + 7,8-Dihydroneopterin 3'-triphosphate => Diphosphate, Pyrophosphate + 3 H+, proton + Dihydroneopterin phosphate in the chloroplast. 7,8-dihydroneopterin 3'-triphosphate diphosphohydrolase, no gene assigned. Evidence and GPR from Uniprot or BRENDA

MetaCyc:cyanide degradation
- Cysteine + Hydrogen cyanide => H+, proton + 3-Cyano-L-alanine + Hydrosulfide in the chloroplast. L-cysteine hydrogen-sulfide-lyase (adding HCN), no gene assigned. Evidence and GPR from Uniprot or BRENDA
- H+, proton + 3-Cyano-L-alanine + Hydrosulfide => Cysteine + Hydrogen cyanide in the chloroplast. L-cysteine hydrogen-sulfide-lyase (adding HCN) (reversible), no gene assigned. Evidence and GPR from Uniprot or BRENDA

MetaCyc:seleno-amino acid biosynthesis (plants)
- O-Acetyl-L-serine + Hydrogen selenide => Acetate + H+, proton + L-Selenocysteine in the chloroplast. O3-Acetyl-L-serine acetate-lyase (adding hydrogen sulfide) (EC 2.5.1.47), encoded by ATJea_2G42750.
- 5-Methyltetrahydropteroyltri-L-glutamate + Selenohomocysteine => Tetrahydropteroyltri-L-glutamate + L-Selenomethionine in the chloroplast. 5-methyltetrahydropteroyltri-L-glutamate:L-selenohomocysteine Se-methyltransferase, encoded by ATJea_5G28540.

MetaCyc:phytochromobilin biosynthesis
- 4 H+, proton + 2 Reduced ferredoxin + Biliverdin => 2 Oxidized ferredoxin + (3Z)-Phytochromobilin in the chloroplast. (3Z)-phytochromobilin:ferredoxin oxidoreductase, encoded by ATJea_3G18000. Evidence and GPR from Uniprot or BRENDA

MetaCyc:beta-carotene biosynthesis
- Lycopene => gamma-carotene in the chloroplast. carotenoid beta-end group lyase (decyclizing) (EC 5.5.1.19), no gene assigned.
- gamma-carotene => beta-Carotene in the chloroplast. carotenoid beta-end group lyase (decyclizing) (EC 5.5.1.19), no gene assigned.

MetaCyc:D-sorbitol degradation I
- Adenosine 5-triphosphate + H+, proton + beta-D-Fructose => Adenosine 5-diphosphate + D-Fructose 6-phosphate in the chloroplast. ATP:D-fructose 6-phosphotransferase, encoded by ATJea_1G59240.
- Adenosine 5-diphosphate + D-Fructose 6-phosphate => Adenosine 5-triphosphate + H+, proton + beta-D-Fructose in the chloroplast. ATP:D-fructose 6-phosphotransferase (reversible), encoded by ATJea_1G59240.

Degradation of aromatic compounds
- NADPH + O2, oxygen + H+, proton + 2,4-Dichlorophenol => H2O, water + NADP+ + 3,5-Dichlorocatechol in the chloroplast. 2,4-dichlorophenol,NADPH:oxygen oxidoreductase(6-hydroxylating), no gene assigned. Evidence and GPR from Uniprot or BRENDA

MetaCyc:salidroside biosynthesis
- NADH + H+, proton + 4-Hydroxyphenylacetaldehyde => 4-Hydroxyphenylethanol + NAD+ in the chloroplast. 4-hydroxyphenylethanol:NAD+ oxidoreductase, encoded by ATJea_1G32580. Evidence and GPR from Uniprot or BRENDA

Steroid biosynthesis
- Zymosterol + S-Adenosylmethionine => H+, proton + Fecosterol + Adenosylhomocysteine in the chloroplast. S-adenosyl-L-methionine:zymosterol C-methyltransferase, no gene assigned. Evidence and GPR from Uniprot or BRENDA
- NADPH + H+, proton + 5alpha-Cholesta-7,24-dien-3beta-ol => NADP+ + Lathosterol in the chloroplast. lanosterol D24-reductase, no gene assigned. Evidence and GPR from Uniprot or BRENDA

Lipopolysaccharide biosynthesis
- H2O, water + UDP-3-O-(3-hydroxytetradecanoyl)-N-acetylglucosamine => Acetate + H+, proton + UDP-3-O-(3-hydroxytetradecanoyl)-D-glucosamine in the chloroplast. UDP-3-O-[(3R)-3-hydroxymyristoyl]-N-acetylglucosamine amidohydrolase, no gene assigned. Evidence and GPR from Uniprot or BRENDA

MetaCyc:glycine betaine biosynthesis III (plants)
- O2, oxygen + 2 H+, proton + Choline + 2 Reduced ferredoxin => H2O, water + 2 Oxidized ferredoxin + Betaine aldehyde hydrate in the chloroplast. choline,reduced-ferredoxin:oxygen oxidoreductase, encoded by ATJea_4G36790. Imported from aragem model, gpr from Uniprot

Anthocyanin biosynthesis
- UDP-Glucose + Cyanidin => Uridine diphosphate + H+, proton + Cyanidin 3-O-glucoside in the chloroplast. UDP-glucose:anthocyanidin 3-O-D-glucosyltransferase, no gene assigned. Evidence and GPR from Uniprot or BRENDA

MetaCyc:anthocyanidin modification (Arabidopsis)
- UDP-Glucose + Cyanidin => Uridine diphosphate + H+, proton + Cyanidin 3-O-glucoside in the chloroplast. UDP-glucose:anthocyanidin 3-O-D-glucosyltransferase, no gene assigned. Evidence and GPR from Uniprot or BRENDA

MetaCyc:violaxanthin, antheraxanthin and zeaxanthin interconversion
- O2, oxygen + 2 H+, proton + 2 Reduced ferredoxin + Zeaxanthin => H2O, water + 2 Oxidized ferredoxin + Antheraxanthin in the chloroplast. zeaxanthin,NADH:oxygen oxidoreductase (EC 1.14.15.21), encoded by ATJea_5G65780.
- O2, oxygen + 2 H+, proton + 2 Reduced ferredoxin + Antheraxanthin => H2O, water + 2 Oxidized ferredoxin + Violaxanthin in the chloroplast. zeaxanthin,NADH:oxygen oxidoreductase (EC 1.14.15.21), encoded by ATJea_5G65780.

MetaCyc:abscisic acid biosynthesis
- O2, oxygen + 9'-cis-Neoxanthin => Xanthoxin + C25-Allenic-apo-aldehyde in the chloroplast. 9'-cis-Neoxanthin:9-cis-epoxycarotenoid dioxygenase (EC 1.13.11.51), encoded by ATJea_3G23550.
- Xanthoxin + C25-Allenic-apo-aldehyde => O2, oxygen + 9'-cis-Neoxanthin in the chloroplast. 9'-cis-Neoxanthin:9-cis-epoxycarotenoid dioxygenase (reversible) (EC 1.13.11.51), encoded by ATJea_3G23550.

MetaCyc:alpha-carotene biosynthesis
- Lycopene => delta-Carotene in the chloroplast. carotenoid psi-end group lyase (decyclizing); 5.5.1.18, encoded by ATJea_5G55760.
- delta-Carotene => alpha-Carotene in the chloroplast. carotenoid beta-end group lyase (decyclizing); 5.5.1.19, no gene assigned.

MetaCyc:lutein biosynthesis
- delta-Carotene => alpha-Carotene in the chloroplast. carotenoid beta-end group lyase (decyclizing); 5.5.1.19, no gene assigned.

MetaCyc:1D-myo-inositol hexakisphosphate biosynthesis III (Spirodela polyrrhiza)
- Adenosine 5-triphosphate + H+, proton + myo-Inositol => Adenosine 5-diphosphate + 1D-myo-Inositol 3-phosphate in the chloroplast. ATP:1D-myo-inositol 3-phosphotransferase;, no gene assigned. Evidence and GPR from Uniprot or BRENDA

MetaCyc:heme a biosynthesis
- H2O, water + Heme + 2 H+, proton + [PR010301] trans_trans-Farnesyl_diphosphate => Diphosphate, Pyrophosphate + Heme O in the chloroplast. (2E,6E)-farnesyl-diphosphate:protoheme IX farnesyltranstransferase, no gene assigned. Evidence and GPR from Uniprot or BRENDA

Monoterpenoid biosynthesis
- H2O, water + Geranyl_diphosphate => Diphosphate, Pyrophosphate + (+)-Linalool in the chloroplast. geranyl-diphosphate diphosphate-lyase [(3S)-linalool-forming], encoded by ATJea_1G54680. Evidence and GPR from Uniprot or BRENDA

MetaCyc:VTC2 cycle
- D-Mannose 1-phosphate + GDP-L-galactose => GDP-mannose + beta-L-Galactose 1-phosphate in the chloroplast. GDP-beta-L-galactose:hexose 1-phosphate guanylyltransferase, no gene assigned. Evidence and GPR from Uniprot or BRENDA

MetaCyc:octaprenyl diphosphate biosynthesis
- 3 H+, proton + 5 [PR0101] Isopentenyl_diphosphate + [PR010301] trans_trans-Farnesyl_diphosphate => 5 Diphosphate, Pyrophosphate + all-trans-Octaprenyl diphosphate in the chloroplast. (2E,6E)-farnesyl-diphosphate:isopentenyl-diphosphate farnesyltranstransferase (adding 5 isopentenyl units), no gene assigned. Evidence and GPR from Uniprot or BRENDA

MetaCyc:ascorbate glutathione cycle
- Hydrogen peroxide + 2 Ascorbate => 2 H2O, water + 2 Monodehydroascorbate in the chloroplast. L-ascorbate peroxidase (EC 1.11.1.11), encoded by ATJea_1G69690.
- Hydrogen peroxide + 2 Ascorbate => 2 H2O, water + 2 Monodehydroascorbate in the chloroplast. L-ascorbate peroxidase (EC 1.11.1.11), encoded by ATJea_4G15960.

MetaCyc:trans-lycopene biosynthesis II (oxygenic phototrophs and green sulfur bacteria)
- 9,15,9'-tricis-zeta-Carotene => 9,9'-dicis-zeta-Carotene in the chloroplast. 9,15,9'-tricis-zeta-carotene cis-trans-isomerase, encoded by ATJea_1G19710.
- 9,9'-dicis-zeta-Carotene => 9,15,9'-tricis-zeta-Carotene in the chloroplast. 9,15,9'-tricis-zeta-carotene cis-trans-isomerase (reversible), encoded by ATJea_1G19710.

MetaCyc:CO2 fixation into oxaloacetate (anaplerotic)
- H+, proton + Bicarbonate => H2O, water + CO2, carbon dioxide in the chloroplast. carbonate hydro-lyase (carbon-dioxide-forming) (EC 4.2.1.1), encoded by ATJea_3G10560.
- H2O, water + CO2, carbon dioxide => H+, proton + Bicarbonate in the chloroplast. carbonate hydro-lyase (carbon-dioxide-forming) (reversible) (EC 4.2.1.1), encoded by ATJea_3G10560.

Sesquiterpenoid and triterpenoid biosynthesis
- (2E,6E)-Farnesol + NAD+ => NADH + H+, proton + 2-trans,6-trans-Farnesal in the chloroplast. (2E,6E)-farnesol:NAD+ 1-oxidoreductase, no gene assigned. Evidence and GPR from Uniprot or BRENDA

MetaCyc:vitamin E biosynthesis (tocotrienols)
- 6-Geranylgeranyl-2-methylbenzene-1,4-diol + S-Adenosylmethionine => H+, proton + 6-Geranylgeranyl-2,3-dimethylbenzene-1,4-diol + Adenosylhomocysteine in the chloroplast. S-adenosyl-L-methionine:6-geranylgeranyl-2-methylbenzene-1,4-diol C3-methyltransferase, encoded by ATJea_3G58440.
- H+, proton + 6-Geranylgeranyl-2,3-dimethylbenzene-1,4-diol + Adenosylhomocysteine => 6-Geranylgeranyl-2-methylbenzene-1,4-diol + S-Adenosylmethionine in the chloroplast. S-adenosyl-L-methionine:6-geranylgeranyl-2-methylbenzene-1,4-diol C3-methyltransferase (reversible), encoded by ATJea_3G58440.

Flavonoid biosynthesis
- UDP-Glucose + Phloretin => Uridine diphosphate + H+, proton + Phlorizin in the chloroplast. UDP-alpha-D-glucose:phloretin 2'-O-D-glucosyltransferase, no gene assigned. Evidence and GPR from Uniprot or BRENDA

MetaCyc:fructose 2,6-bisphosphate biosynthesis
- Adenosine 5-triphosphate + H+, proton + D-Fructose 6-phosphate => Adenosine 5-diphosphate + beta-D-Fructose 2,6-bisphosphate in the chloroplast. ATP:D-fructose-6-phosphate 2-phosphotransferase, no gene assigned. Evidence and GPR from Uniprot or BRENDA

ADN salvage
- Adenosine 5-triphosphate + D-Ribose => Adenosine 5-diphosphate + H+, proton + D-Ribose 5-phosphate in the chloroplast. Ribokinase (EC 2.7.1.15), encoded by ATJea_1G25900.

MetaCyc:sulfoquinovosyl diacylglycerol biosynthesis
- UDP-Glucose + H+, proton + Sulfite => H2O, water + UDP-6-sulfoquinovose in the chloroplast. UDP-sulfoquinovose synthase (EC 3.13.1.1), encoded by ATJea_4G39960.

MetaCyc:UDP-alpha-D-galactose biosynthesis
- UDP-Glucose => UDP-alpha-D-galactose in the chloroplast. UDPG epimerase (EC 5.1.3.2), encoded by ATJea_2G37980.
- UDP-alpha-D-galactose => UDP-Glucose in the chloroplast. UDPG epimerase (reversible) (EC 5.1.3.2), encoded by ATJea_2G37980.

UDP-galactose synthesis
- UDP-Glucose => UDP-alpha-D-galactose in the chloroplast. UDPG epimerase (EC 5.1.3.2), encoded by ATJea_2G37980.
- UDP-alpha-D-galactose => UDP-Glucose in the chloroplast. UDPG epimerase (reversible) (EC 5.1.3.2), encoded by ATJea_2G37980.